Fructose and mannose metabolism in an organism or community that the file does not name
Subsystem of recon2 (opencobra/cobratoolbox), a genome-scale metabolic model of an organism or community that the file does not name. It holds 25 reactions and 30 genes.

1. Fucokinase (FK), EC 2.7.1.52
   ATP(4-) + L-fucose → ADP(3-) + L-fucopyranose 1-phosphate + H+  (cytosol)
   Genes: HGNC:29500

2. RE0864 (RE0864C)
   1-deoxy-1-(N6-lysino)-D-fructose + ATP(4-) ⇌ fructoselysine 3-phosphate + ADP(3-) + H+  (cytosol)

3. RE0875 (RE0875C)
   fructosylglycine + ATP(4-) ⇌ fructoseglycine ketone 3-phosphate + ADP(3-) + H+  (cytosol)

4. RE1508 (RE1508C)
   ATP(4-) + D-mannose 1-phosphate ⇌ D-Mannose 1,6-bisphosphate + ADP(3-) + H+  (cytosol)

5. fucose-1-phosphate guanylyltransferase (F1PGT), EC 2.7.7.30
   L-fucopyranose 1-phosphate + GTP(4-) + H+ ⇌ GDP-L-fucose(2-) + diphosphate(3-)  (cytosol)
   Genes: HGNC:19661 or HGNC:3825

6. hexokinase (D-mannose:ATP) (HEX4), EC 2.7.1.1, 2.7.1.7
   ATP(4-) + D-mannose → ADP(3-) + H+ + D-mannose 6-phosphate  (cytosol)
   Genes: HGNC:23302 or HGNC:4195 or HGNC:4922 or HGNC:4923 or HGNC:4925

7. mannose-6-phosphate isomerase (MAN6PI), EC 5.3.1.8
   D-mannose 6-phosphate ⇌ D-fructose 6-phosphate(2-)  (cytosol)
   Genes: HGNC:7216

8. 6-phosphofructo-2-kinase (PFK26), EC 2.7.1.105
   ATP(4-) + D-fructose 6-phosphate(2-) → ADP(3-) + beta-D-fructofuranose 2,6-bisphosphate(4-) + H+  (cytosol)
   Genes: HGNC:8872 or HGNC:8873 or HGNC:8874 or HGNC:8875

9. Fructose-2,6-bisphosphate 2-phosphatase (FBP26), EC 3.1.3.46
   beta-D-fructofuranose 2,6-bisphosphate(4-) + H2O → D-fructose 6-phosphate(2-) + phosphate  (cytosol)
   Genes: HGNC:3606 or HGNC:3607 or HGNC:8872 or HGNC:8873 or HGNC:8874 or HGNC:8875

10. UTP:D-fructose-6-phosphate 1-phosphotransferase EC:2.7.1.11 (r0191)
   D-fructose 6-phosphate(2-) + UTP(4-) → keto-D-fructose 1,6-bisphosphate + H+ + UDP(3-)  (cytosol)

11. phosphomannomutase (PMANM), EC 5.4.2.8
   D-mannose 1-phosphate ⇌ D-mannose 6-phosphate  (cytosol)
   Genes: HGNC:8906 or HGNC:9114 or HGNC:9115

12. mannose-1-phosphate guanylyltransferase (GDP) (MAN1PT2), EC 2.7.7.22
   GDP(3-) + H+ + D-mannose 1-phosphate → GDP-alpha-D-mannose(2-) + phosphate  (cytosol)
   Genes: HGNC:22923 or HGNC:22932

13. GDP-D-mannose dehydratase (GMAND), EC 4.2.1.47
   GDP-alpha-D-mannose(2-) → GDP-4-dehydro-6-deoxy-alpha-D-mannose(2-) + H2O  (cytosol)
   Genes: HGNC:4369

14. GDP-L-fucose synthase (GFUCS), EC 1.1.1.271
   GDP-4-dehydro-6-deoxy-alpha-D-mannose(2-) + H+ + NADPH(4-) → GDP-L-fucose(2-) + NADP(3-)  (cytosol)
   Genes: HGNC:12390

15. aldose reductase (SBTR), EC 1.1.1.19, 1.1.1.2, 1.1.1.21
   D-glucopyranose + H+ + NADPH(4-) → NADP(3-) + sorbitol  (cytosol)
   Genes: HGNC:380 or HGNC:381 or HGNC:389

16. sorbitol dehydrogenase (SBTD_D2), EC 1.1.1.14, 1.1.1.15
   NAD(1-) + sorbitol → D-fructose + H+ + NADH(2-)  (cytosol)
   Genes: HGNC:11184

17. hexokinase (D-fructose:ATP) (HEX7), EC 2.7.1.1, 2.7.1.4
   ATP(4-) + D-fructose → ADP(3-) + D-fructose 6-phosphate(2-) + H+  (cytosol)
   Genes: HGNC:23302 or HGNC:4195 or HGNC:4922 or HGNC:4923 or HGNC:4925

18. ketohexokinase (KHK), EC 2.7.1.3
   ATP(4-) + D-fructose → ADP(3-) + keto-D-fructose 1-phosphate + H+  (cytosol)
   Genes: HGNC:6315

19. D-Fructose 1-phosphate D-glyceraldehyde-3-phosphate-lyase (FBA2), EC 4.1.2.13
   keto-D-fructose 1-phosphate ⇌ glycerone phosphate(2-) + D-glyceraldehyde  (cytosol)
   Genes: HGNC:414 or HGNC:417 or HGNC:418

20. triokinase (TRIOK), EC 2.7.1.28
   ATP(4-) + D-glyceraldehyde → ADP(3-) + glyceraldehyde 3-phosphate(2-) + H+  (cytosol)

21. Glycolysis / Glyconeogenesis EC:2.7.1.1 (r0357)
   D-fructose + ITP(3-) → D-fructose 6-phosphate(2-) + H+ + IDP(3-)  (cytosol)
   Genes: HGNC:4922 or HGNC:4923 or HGNC:4925

22. Glycolysis / Glyconeogenesis EC:2.7.1.1 (r0358)
   dATP(4-) + D-fructose → dADP(3-) + D-fructose 6-phosphate(2-) + H+  (cytosol)
   Genes: HGNC:4922 or HGNC:4923 or HGNC:4925

23. GTP:alpha-D-mannose-1-phosphate guanylyltransferase Fructose and mannose metabolism EC:2.7.7.13 (r0208)
   GTP(4-) + H+ + D-mannose 1-phosphate → GDP-alpha-D-mannose(2-) + diphosphate(3-)  (cytosol)
   Genes: HGNC:22923 or HGNC:22932

24. Glycolysis / Glyconeogenesis EC:2.7.1.1 (r0360)
   ITP(3-) + D-mannose → H+ + IDP(3-) + D-mannose 6-phosphate  (cytosol)
   Genes: HGNC:4922 or HGNC:4923 or HGNC:4925

25. Glycolysis / Glyconeogenesis EC:2.7.1.1 (r0361)
   dATP(4-) + D-mannose → dADP(3-) + H+ + D-mannose 6-phosphate  (cytosol)
   Genes: HGNC:4922 or HGNC:4923 or HGNC:4925

Genes: HGNC:19661, HGNC:3825, HGNC:414, HGNC:417, HGNC:418, HGNC:3606, HGNC:3607, HGNC:8872, HGNC:8873, HGNC:8874, HGNC:8875, HGNC:29500, HGNC:12390, HGNC:4369, HGNC:23302, HGNC:4195, HGNC:4922, HGNC:4923, HGNC:4925, HGNC:6315, HGNC:22923, HGNC:22932, HGNC:7216, HGNC:8906, HGNC:9114, HGNC:9115, HGNC:11184, HGNC:380, HGNC:381, HGNC:389